One subsystem of AGORA2 Bifidobacterium breve JCM 7019, a genome-scale metabolic model of Bifidobacterium breve JCM 7019, version 2.01: 10 reactions and 10 genes.

reaction | equation | compartment | EC | gene rule | PMID
ATP phosphoribosyltransferase | ATP + 5-Phospho-alpha-D-ribose 1-diphosphate → Diphosphate + 1-(5-Phosphoribosyl)-ATP | cytosol | 2.4.2.17 | B7019_RS05615 | -
phosphoribosyl-ATP pyrophosphatase | H2O + 1-(5-Phosphoribosyl)-ATP → H+ + Diphosphate + 1-(5-Phosphoribosyl)-AMP | cytosol | 3.6.1.31 | B7019_RS05850 and B7019_RS05620 | -
phosphoribosyl-AMP cyclohydrolase | H2O + 1-(5-Phosphoribosyl)-AMP → 1-(5-Phosphoribosyl)-5-[(5-phosphoribosylamino)methylideneamino]imidazole-4-carboxamide | cytosol | 3.5.4.19 | B7019_RS05620 and B7019_RS05850 | -
1-(5-phosphoribosyl)-5-[(5-phosphoribosylamino)methylideneamino)imidazole-4-carboxamide isomerase | 1-(5-Phosphoribosyl)-5-[(5-phosphoribosylamino)methylideneamino]imidazole-4-carboxamide ⇌ 5-[(5-phospho-1-deoxyribulos-1-ylamino)methylideneamino]-1-(5-phosphoribosyl)imidazole-4-carboxamide | cytosol | 5.3.1.16 | B7019_RS06925 | -
Imidazole-glycerol-3-phosphate synthase | L-glutamine + 5-[(5-phospho-1-deoxyribulos-1-ylamino)methylideneamino]-1-(5-phosphoribosyl)imidazole-4-carboxamide → 5-Amino-1-(5-Phospho-D-ribosyl)imidazole-4-carboxamide + D-erythro-1-(Imidazol-4-yl)glycerol 3-phosphate + L-glutamate + H+ | cytosol | 2.4.2.- | B7019_RS06930 and B7019_RS05855 | -
imidazoleglycerol-phosphate dehydratase | D-erythro-1-(Imidazol-4-yl)glycerol 3-phosphate → H2O + 3-(Imidazol-4-yl)-2-oxopropyl phosphate | cytosol | 4.2.1.19 | B7019_RS06940 | -
Histidinol-phosphate aminotransferase (EC 2.6.1.9) | 2-Oxoglutarate + L-Histidinol phosphate ⇌ L-glutamate + 3-(Imidazol-4-yl)-2-oxopropyl phosphate | cytosol | 2.6.1.9 | B7019_RS06945 and unknown gene | -
L-histidinol:NAD+ oxidoreductase | L-Histidinol + NAD+ ⇌ H+ + L-Histidinal + NADH | cytosol | - | B7019_RS06950 | -
L-histidinal:NAD+ oxidoreductase | H2O + L-Histidinal + NAD+ → 2 H+ + L-histidine + NADH | cytosol | - | B7019_RS06950 | -
Imidazole Acetaldeyde Dehydrogenase | H2O + imidazole-4-acetaldehyde + NAD+ → 2 H+ + imidazol-4-ylacetate + NADH | cytosol | 1.2.1.3 | B7019_RS02685 | -

Genes: B7019_RS05615, B7019_RS06950, B7019_RS06945, B7019_RS06930, B7019_RS05855, B7019_RS06940, B7019_RS02685, B7019_RS05620, B7019_RS05850, B7019_RS06925

Subsystem: Histidine metabolism